One subsystem of Generated by homology with MetaCyc database (JunGeng/Microbiota-D3), a genome-scale metabolic model of Anaerostipes caccae L1-92: 3 reactions and 3 genes.

1. glycerol-3-phosphate dehydrogenase, EC 1.1.1.94
   glycerone phosphate + NADH-P-OR-NOP + H+ => sn-glycerol 3-phosphate + NAD(P)+  (system)
   Genes: LCQ53_RS13590 [WP_006567384.1]

2. ADP-glucose pyrophosphorylase;glucose 1-phosphate adenylyltransferase;glucose-1-phosphate adenylyltransferase, EC 2.7.7.27
   ATP + alpha-D-glucopyranose 1-phosphate + H+ => ADP-alpha-D-glucose + diphosphate  (system)
   Genes: LCQ53_RS00890 [WP_006565843.1]

3. phosphoglucomutase;alpha-phosphoglucomutase, EC 5.4.2.2
   alpha-D-glucopyranose 1-phosphate <=> D-glucose-6-phosphate  (system)
   Genes: WP_006568163.1

Genes: LCQ53_RS13590, LCQ53_RS00890, WP_006568163.1

Subsystem: glucosylglycerol biosynthesis